bin1.mdl (vicru93/Community-scale-metabolic-modelling-in-AD): Peptidoglycan biosynthesis
Organism: an organism or community that the file does not name
8 reactions and 12 genes.
The model file names no subsystems; reactions are grouped by the subsystem or pathway that their identifiers have in BiGG, VMH, KEGG or MetaCyc, so a group may be only a fragment of its pathway.

1. UDP-N-acetylmuramoyl-L-alanyl-D-glutamyl-L-lysine:alanyl-D-alanine, EC 6.3.2.10
   ATP + Ala-Ala + UDP-N-acetylmuramoyl-L-alanyl-gamma-D-glutamyl-L-lysine => ADP + Phosphate + H+ + UDPMurAc(oyl-L-Ala-D-gamma-Glu-L-Lys-D-Ala-D-Ala)  (cytosol)
   Genes: Desemzia_incerta.CDS.1424 and Desemzia_incerta.CDS.1424_mRNA

2. UDPMurAc(oyl-L-Ala-D-gamma-Glu-L-Lys-D-Ala-D-Ala):undecaprenyl-phosphate phospho-N-acetylmuramoyl-pentapeptide-transferase, EC 2.7.8.13
   Undecaprenylphosphate + UDPMurAc(oyl-L-Ala-D-gamma-Glu-L-Lys-D-Ala-D-Ala) <=> UMP + MurAc(oyl-L-Ala-D-gamma-Glu-L-Lys-D-Ala-D-Ala)-diphospho- undecaprenol  (cytosol)
   Genes: Desemzia_incerta.CDS.166_mRNA and Desemzia_incerta.CDS.166

3. UDP-N-acetylmuramoyl-L-alanyl-gamma-D-glutamyl-meso-2,6-diaminopimeloyl-D-alanyl-D-alanine:undecaprenyl-phosphate phospho-N-acetylmuramoyl-pentapeptide-transferase, EC 2.7.8.13
   Undecaprenylphosphate + UDP-N-acetylmuramoyl-L-alanyl-D-glutamyl-6-carboxy-L-lysyl-D-alanyl- D-alanine <=> UMP + Undecaprenyl-diphospho-N-acetylmuramoyl-L-alanyl-D-glutamyl-meso-2-6-diaminopimeloyl-D-alanyl-D-alanine  (cytosol)
   Genes: Desemzia_incerta.CDS.166_mRNA and Desemzia_incerta.CDS.166

4. UDP-N-acetyl-D-glucosamine:undecaprenyl-diphospho-N-acetylmuramoyl-L-alanyl-gamma-D-glutamyl-meso-2,6-diaminopimeloyl-D-alanyl-D-alanine 4-beta-N-acetylglucosaminlytransferase, EC 2.4.1.227
   UDP-N-acetylglucosamine + Undecaprenyl-diphospho-N-acetylmuramoyl-L-alanyl-D-glutamyl-meso-2-6-diaminopimeloyl-D-alanyl-D-alanine <=> UDP + Undecaprenyl-diphospho-N-acetylmuramoyl--N-acetylglucosamine-L-ala-D-glu-meso-2-6-diaminopimeloyl-D-ala-D-ala  (cytosol)
   Genes: Desemzia_incerta.CDS.168 and Desemzia_incerta.CDS.168_mRNA

5. Undecaprenyl-diphospho-N-acetylmuramoyl-(N-acetylglucosamine)-, EC 6.3.1.2
   ATP + NH3 + Undecaprenyl-diphospho-N-acetylmuramoyl--N-acetylglucosamine-L-ala-D-glu-meso-2-6-diaminopimeloyl-D-ala-D-ala => ADP + Phosphate + H+ + Undecaprenyl-diphospho-N-acetylmuramoyl-(N-acetylglucosamine)-L-alanyl-D-glutaminyl-meso-2,6-diaminopimeloyl-D-alanyl-D-alanine  (cytosol)
   Genes: Desemzia_incerta.CDS.991 and Desemzia_incerta.CDS.991_mRNA and Desemzia_incerta.CDS.989_mRNA and Desemzia_incerta.CDS.989

6. UDP-N-acetyl-D-glucosamine:N-acetyl-alpha-D-muramyl(oyl-L-Ala-gamma-D-Glu-L-Lys-D-Ala-D-Ala)-diphosphoundecaprenol 4-beta-N-acetylglucosaminlytransferase, EC 2.4.1.227
   UDP-N-acetylglucosamine + MurAc(oyl-L-Ala-D-gamma-Glu-L-Lys-D-Ala-D-Ala)-diphospho- undecaprenol <=> UDP + Undecaprenyl-diphospho-N-acetylmuramoyl-(N-acetylglucosamine)-L-alanyl-gamma-D-glutamyl-L-lysyl-D-alanyl-D-alanine  (cytosol)
   Genes: Desemzia_incerta.CDS.168 and Desemzia_incerta.CDS.168_mRNA

7. Undecaprenyl-diphospho-N-acetylmuramoyl-(N-acetylglucosamine)-L-alanyl-gamma-D-glutamyl-L-lysyl-D-alanyl-D-alanine:ammonia ligase (ADP-forming), EC 6.3.5.-
   ATP + NH3 + Undecaprenyl-diphospho-N-acetylmuramoyl-(N-acetylglucosamine)-L-alanyl-gamma-D-glutamyl-L-lysyl-D-alanyl-D-alanine => ADP + Phosphate + H+ + Undecaprenyl-diphospho-N-acetylmuramoyl-(N-acetylglucosamine)-L-alanyl-D-isoglutaminyl-L-lysyl-D-alanyl-D-alanine  (cytosol)
   Genes: Desemzia_incerta.CDS.991 and Desemzia_incerta.CDS.991_mRNA and Desemzia_incerta.CDS.989_mRNA and Desemzia_incerta.CDS.989

8. Undecaprenyl-diphosphate phosphohydrolase, EC 3.6.1.27
   H2O + Bactoprenyl diphosphate => Phosphate + 2 H+ + Undecaprenylphosphate  (cytosol)
   Genes: Desemzia_incerta.CDS.87_mRNA and Desemzia_incerta.CDS.87